Clostridium difficile 630 (csbl/Jenior_CdifficileGENRE_2021): Histidine metabolism
Organism: Clostridioides difficile 630
14 reactions and 15 genes.
The model file names no subsystems; reactions are grouped by the subsystem or pathway that their identifiers have in BiGG, VMH, KEGG or MetaCyc, so a group may be only a fragment of its pathway.

1. 5-Amino-2-oxopentanoate:2-oxoglutarate aminotransferase, EC 2.6.1.9
   2-Oxoglutarate + L-histidinol-phosphate <=> L-Glutamate + imidazole acetol-phosphate  (cytosol)
   Genes: (272563_._8_._peg_._2315 or 272563_._8_._peg_._2624) and 272563_._8_._peg_._1625

2. N-Formimino-L-glutamate formiminohydrolase, EC 3.5.3.8
   L-Glutamate + Formamide => H2O + N-Formimino-L-glutamate  (cytosol)
   Genes: 272563_._8_._peg_._241

3. 5-Formiminotetrahydrofolate:L-glutamate N-formiminotransferase, EC 2.1.2.5
   L-Glutamate + 5-Formiminotetrahydrofolate <=> Tetrahydrofolate + N-Formimino-L-glutamate  (cytosol)
   Genes: 272563_._8_._peg_._2708

4. 1-(5-phospho-D-ribosyl)-ATP:diphosphate phospho-alpha-D-ribosyl-transferase, EC 2.4.2.17
   ATP + PRPP => PPi + H+ + Phosphoribosyl-ATP  (cytosol)
   Genes: 272563_._8_._peg_._1623

5. Phosphoribosyl-ATP pyrophosphohydrolase, EC 3.6.1.31
   H2O + Phosphoribosyl-ATP => PPi + 2 H+ + Phosphoribosyl-AMP  (cytosol)
   Genes: 272563_._8_._peg_._1630 and 272563_._8_._peg_._1630

6. 1-(5-phospho-D-ribosyl)-AMP 1,6-hydrolase, EC 3.5.4.19
   H2O + Phosphoribosyl-AMP <=> phosphoribosylformiminoaicar-phosphate  (cytosol)
   Genes: 272563_._8_._peg_._1630 and 272563_._8_._peg_._1630

7. N-(5'-Phospho-D-ribosylformimino)-5-amino-1- (5''-phospho-D-ribosyl)-4-imidazolecarboxamide ketol-isomerase, EC 5.3.1.16
   H+ + phosphoribosylformiminoaicar-phosphate <=> phosphoribulosylformimino-AICAR-phosphate  (cytosol)
   Genes: 272563_._8_._peg_._1628

8. Imidazole-glycerol-3-phosphate synthase, EC 2.4.2.-, 4.1.3.-, 4.3.2.10
   L-Glutamine + phosphoribulosylformimino-AICAR-phosphate => L-Glutamate + 2 H+ + D-erythro-imidazol-glycerol-phosphate + AICAR  (cytosol)
   Genes: 272563_._8_._peg_._1629

9. D-erythro-1-(Imidazol-4-yl)glycerol 3-phosphate hydro-lyase, EC 4.2.1.19
   D-erythro-imidazol-glycerol-phosphate => H2O + imidazole acetol-phosphate  (cytosol)
   Genes: 272563_._8_._peg_._1626

10. L-Histidinol-phosphate phosphohydrolase, EC 3.1.3.15
   H2O + L-histidinol-phosphate => Phosphate + L-Histidinol  (cytosol)
   Genes: 272563_._8_._peg_._2306 or 272563_._8_._peg_._774

11. L-Histidinol:NAD+ oxidoreductase, EC 1.1.1.23
   NAD + L-Histidinol <=> NADH + H+ + L-Histidinal  (cytosol)
   Genes: 272563_._8_._peg_._1657 or 272563_._8_._peg_._1657

12. L-Histidinal:NAD+ oxidoreductase, EC 1.1.1.23
   H2O + NAD + L-Histidinal => NADH + 2 H+ + L-Histidine  (cytosol)
   Genes: 272563_._8_._peg_._1657 or 272563_._8_._peg_._1657

13. N-Formyl-L-aspartate amidohydrolase, EC 3.5.1.15, 3.5.1.8
   H2O + N-Formyl-L-aspartate <=> L-Aspartate + Formate  (cytosol)
   Genes: 272563_._8_._peg_._1472

14. Imidazole acetaldehyde:NAD+ oxidoreductase, EC 1.2.1.3
   H2O + NAD + Imidazole acetaldehyde => NADH + 2 H+ + 4-Imidazoleacetate  (cytosol)
   Genes: 272563_._8_._peg_._2321